One subsystem of 585538.3 (emmamglass/Bacterial_Pathogens_GENRE_Database), a genome-scale metabolic model of Helicobacter pylori 83: 14 reactions and 14 genes.
The model file names no subsystems; reactions are grouped by the subsystem or pathway that their identifiers have in BiGG, VMH, KEGG or MetaCyc, so a group may be only a fragment of its pathway.
Gene identifiers with a prefix, such as hpx:HMPREF0462_0689, appear to be sequence matches in KEGG and can belong to other species.

1. ASNN, EC 3.5.1.1, 3.5.1.38
   L-Asparagine + H2O -> NH3 + L-Aspartate  (cytosol)
   Genes: hpx:HMPREF0462_0689

2. 2-oxoglutarate-glutamate aminotransferase, EC 2.6.1.1
   2-Oxoglutarate + L-Aspartate <-> Oxaloacetate + L-Glutamate  (cytosol)
   Genes: hpx:HMPREF0462_0731

3. (S)-1-Pyrroline-5-Carboxylate:Nadp+ Oxidoreductase, EC 1.5.1.12
   NADP + 1-Pyrroline-5-carboxylate + 2 H2O <-> NADPH + L-Glutamate + H+  (cytosol)
   Genes: hpx:HMPREF0462_0067

4. 1-Pyrroline-5-Carboxylate Dehydrogenase, EC 1.5.1.12
   2 H2O + NAD + 1-Pyrroline-5-carboxylate <-> NADH + L-Glutamate + H+  (cytosol)
   Genes: hpx:HMPREF0462_0067

5. Glutamate-Ammonia Ligase, EC 6.3.1.2
   ATP + NH3 + L-Glutamate -> ADP + Phosphate + L-Glutamine + H+  (cytosol)
   Genes: hpx:HMPREF0462_0909

6. GLUN, EC 3.5.1.2, 3.5.1.38, 6.3.5.4
   H2O + L-Glutamine -> NH3 + L-Glutamate  (cytosol)
   Genes: haxi:HAALTHF_04080n or hpx:HMPREF0462_0970 or hpx:HMPREF0462_1251

7. GOGAT, EC 1.4.1.13
   NADP + 2 L-Glutamate <-> NADPH + 2-Oxoglutarate + L-Glutamine + H+  (cytosol)
   Genes: fpe:Ferpe_2010

8. 2-Oxoglutaramate amidohydrolase, EC 3.5.1.-, 3.5.1.111, 3.5.1.3
   2-Oxoglutaramate + H2O <-> NH3 + 2-Oxoglutarate  (cytosol)
   Genes: hpx:HMPREF0462_0366

9. Glutamate Dehydrogenase 2, EC 1.4.1.3, 1.4.1.4
   H2O + NADP + L-Glutamate <-> NADPH + NH3 + 2-Oxoglutarate + H+  (cytosol)
   Genes: fpe:Ferpe_2010 or hpx:HMPREF0462_1088

10. Glucosamine--Fructose-6-Phosphate Aminotransferase (Isomerizing), EC 2.6.1.16
   L-Glutamine + D-fructose-6-phosphate <-> L-Glutamate + D-Glucosamine phosphate  (cytosol)
   Genes: hpx:HMPREF0462_1529

11. 2-Oxosuccinamate amidohydrolase, EC 3.5.1.-, 3.5.1.3
   2-Oxosuccinamate + H2O <-> NH3 + Oxaloacetate  (cytosol)
   Genes: hpx:HMPREF0462_0366

12. L-Aspartate ammonia-lyase, EC 3.5.1.38, 4.3.1.1
   L-Aspartate <-> NH3 + Fumarate  (cytosol)
   Genes: hpx:HMPREF0462_0708

13. L-Alanine:NAD+ oxidoreductase (deaminating), EC 1.4.1.1
   H2O + NAD + L-Alanine <-> NADH + NH3 + Pyruvate + H+  (cytosol)
   Genes: hpx:HMPREF0462_1539

14. Alanine--Glyoxylate Aminotransferase, EC 2.6.1.44
   L-Alanine + Glyoxalate <-> Pyruvate + Glycine  (cytosol)
   Genes: psyc:DABAL43B_1131

Genes: hpx:HMPREF0462_0689, hpx:HMPREF0462_0067, hpx:HMPREF0462_1539, hpx:HMPREF0462_0731, hpx:HMPREF0462_0708, psyc:DABAL43B_1131, haxi:HAALTHF_04080n, hpx:HMPREF0462_0970, hpx:HMPREF0462_1251, hpx:HMPREF0462_0909, hpx:HMPREF0462_0366, fpe:Ferpe_2010, hpx:HMPREF0462_1088, hpx:HMPREF0462_1529

Subsystem: Alanine, aspartate and glutamate metabolism